AGORA2 Escherichia coli KTE18: Xenobiotics metabolism
Organism: Escherichia coli KTE18
36 reactions and 43 genes.

reaction | equation | compartment | EC | gene rule | PMID
AMMCL: 2-Aryl-2-methylmalonate carboxy-lyase | 2-Aryl-2-methylmalonate + H+ ⇌ 2-Arylpropionate + CO2 | cytosol | - | WP_001579644.1 or WE3_RS08600 | -
APOR: alcophosphamide:NAD+ oxidoreductase | Aldophosphamide + H+ + NADH ⇌ Alcophosphamide + NAD+ | cytosol | - | WE3_RS21255 or WE3_RS13080 or WE3_RS02635 or WE3_RS16995 or WP_001058802.1 or WP_001314371.1 or WE3_RS13990 or WP_001524289.1 or WE3_RS18455 | -
CBZALDDH: 2-carboxybenzaldehyde dehydrogenase | H2O + NAD+ + o-Formylbenzoic acid ⇌ 2 H+ + NADH + Phthalate | cytosol | - | WP_001289165.1 or WP_000799949.1 or WE3_RS03445 | -
CHAOR: Cyclohexylamine:oxygen oxidoreductase (deaminating) | Cyclohexylamine + H2O + O2 → Cyclohexanone + Hydrogen peroxide + Ammonium | cytosol | - | WP_001094476.1 or WE3_RS07725 | -
CIAH: cyclic-imide amidohydrolase (decyclicizing) | H2O + 2,5-Pyrroledione ⇌ H+ + Maleamate | cytosol | - | WP_001525573.1 | -
CLPOR: cis-3-Chloro-2-propene-1-ol:NAD+ oxidoreductase | cis-3-Chloro-2-propene-1-ol + NAD+ ⇌ cis-3-Chloroallyl aldehyde + H+ + NADH | cytosol | - | WE3_RS13080 or WE3_RS21255 or WE3_RS02635 or WE3_RS16995 or WP_001058802.1 or WP_001314371.1 or WE3_RS13990 or WE3_RS18455 or WP_001524289.1 | -
CSPRNAH: Cephalosporin-C acetylhdrolase | Cephalosporin C + H2O ⇌ Acetate + Deacetylcephalosporin C + H+ | cytosol | - | WP_001525657.1 or WP_001296602.1 | -
DCAMT: Malonyl-CoA:3,4-dichloroaniline N-malonyltransferase | 3,4-Dichloroaniline + Malonyl-CoA ⇌ N-(3,4-Dichlorophenyl)-malonamate + CoA | cytosol | - | WE3_RS13150 or WP_000187881.1 | -
DCMTHCL: Dichloromethane chloride-lyase (chloride-hydrolysing) | Dichloromethane + H2O ⇌ 2 Hydrochloric Acid + formaldehyde | cytosol | - | WE3_RS05225 or WP_000281691.1 or WE3_RS01395 | -
FALDOR: formaldehyde:NAD+ oxidoreductase (mycothiol-formylating) | formaldehyde + Mycothiol + NAD+ ⇌ H+ + NADH + S-Formylmycothiol | cytosol | - | WP_000799949.1 or WP_001289165.1 or WE3_RS03445 | -
DHFUAH: 5,6-dihydro-5-fluorouracil amidohydrolase | 5,6-Dihydro-5-fluorouracil + H2O ⇌ alpha-Fluoro-beta-ureidopropionic acid + H+ | cytosol | - | WE3_RS21855 | -
DOFCAH: 5-deoxy-5-fluorocytidine aminohydrolase | 5-Deoxy-5-fluorocytidine + H2O + H+ ⇌ 5-Deoxy-5-fluorouridine + Ammonium | cytosol | - | WE3_RS17580 | -
FASPIH: N-Formimino-L-aspartate iminohydrolase | H2O + N-Formimino-L-aspartate ⇌ N-Formyl-L-aspartate + Ammonium | cytosol | - | WE3_RS17650 | -
FDOUPT: ATP:5-fluorodeoxyuridine 5-phosphotransferase | 5-Fluorodeoxyuridine + ATP ⇌ 5-Fluorodeoxyuridine monophosphate + ADP | cytosol | - | WP_001173651.1 | -
FUDNPT: ATP:5-fluorouridine 5-phosphotransferase | 5-Fluorouridine + ATP ⇌ 5-Fluorouridine monophosphate + ADP | cytosol | - | WE3_RS06720 or WP_000808363.1 | -
FUMNPRT: 5-fluorouridine monophosphate:diphosphate phospho-alpha-D-ribosyl-transferase | 5-Fluorouracil + H+ + 5-Phospho-alpha-D-ribose 1-diphosphate ⇌ 5-Fluorouridine monophosphate + Diphosphate | cytosol | - | WP_000334228.1 or WE3_RS09110 | -
GEMPPT: ATP:guanidinoethyyl-methyl-phosphate phosphotransferase | ATP + Guanidinoethyl methyl phosphate ⇌ ADP + H+ + N-Phosphoguanidinoethyl methyl phosphate | cytosol | - | WP_001296288.1 or WE3_RS08080 | -
HBZLFCL: 4-Hydroxybenzoylformate carboxy-lyase | 4-Hydroxybenzoylformate + H+ ⇌ 4-Hydroxybenzaldehyde (iJN746) + CO2 | cytosol | - | WE3_RS0123730 | -
HMR_7038: Trichloroethanol:NAD+ Oxidoreductase | Chloral Hydrate + H+ + NADH → Trichloroethanol + H2O + NAD+ | cytosol | 1.1.1.1 | WP_001524289.1 or WE3_RS18455 or WE3_RS13990 or WP_001314371.1 or WE3_RS13080 or WE3_RS21255 or WP_001058802.1 or WE3_RS16995 or WE3_RS02635 | -
HMSALDOR: 4-Hydroxymethylsalicylaldehyde: NAD+ Oxidoreductase | 2-Hydroxy-4-hydroxymethyl-benzaldehyde + H2O + NAD+ ⇌ 4-Hydroxymethylsalicylate + 2 H+ + NADH | cytosol | - | WP_000799949.1 or WP_001289165.1 or WE3_RS03445 | -
HNALDOR: 1-Hydroxy-2-naphthaldehyde: NAD+ Oxidoreductase | 1-Hydroxy-2-naphthaldehyde + H2O + NAD+ ⇌ 1-Hydroxy-2-naphthoate + 2 H+ + NADH | cytosol | - | WP_001289165.1 or WP_000799949.1 or WE3_RS03445 | -
HOCHCCOAH: 2-hydroxy-6-oxocyclohexane-1-carbonyl-CoA hydrolase (decyclizing) | 6-Oxo-2-hydroxycyclohexane-1-carboxyl-CoA + H2O ⇌ 3-Hydroxypimelyl-CoA + H+ | cytosol | - | WE3_RS18380 or WP_000425448.1 or WE3_RS09885 | -
HPTHOOR: 4-hydroxy-5-phenyltetrahydro-1,3-oxazin-2-one:NAD+ oxidoreductase | 4-Hydroxy-5-phenyltetrahydro-1,3-oxazin-2-one + NAD+ ⇌ 5-Phenyl-1,3-oxazinane-2,4-dione + H+ + NADH | cytosol | - | WP_001058802.1 or WE3_RS16995 or WE3_RS02635 or WE3_RS13080 or WE3_RS21255 or WE3_RS18455 or WP_001524289.1 or WE3_RS13990 or WP_001314371.1 | -
IPBET: 3-Isopropylbut-3-enoyl-CoA thioesterase | 3-Isopropylbut-3-enoyl-CoA + H2O ⇌ 3-Isopropylbut-3-enoic acid + CoA + 2 H+ | cytosol | - | WP_000425448.1 or WE3_RS18380 or WE3_RS09885 | -
KCHCCOAH: 2-Ketocyclohexane-1-carboxyl-CoA Hydrolase | 2-Oxocyclohexane-1-carbonyl-CoA + H2O ⇌ 2 H+ + Pimeloyl-CoA | cytosol | - | WE3_RS18380 or WP_000425448.1 or WE3_RS09885 | -
MDOCPPT: ATP:5-methyldeoxycytidine-5-phosphate phosphotransferase | ATP + Deoxy-5-methylcytidylate ⇌ 5-Methyldeoxycytidine diphosphate + ADP | cytosol | - | WP_000224573.1 | -
MSALDOR: 3-Methylsalicylaldehyde: NAD+ Oxidoreductase | H2O + 2-Hydroxy-3-methylbenzaldehyde + NAD+ ⇌ 3-Methylsalicylate + 2 H+ + NADH | cytosol | - | WE3_RS03445 or WP_000799949.1 or WP_001289165.1 | -
NPTHALDOR: 1-Naphthaldehyde: NAD+ Oxidoreductase | 1-Naphthaldehyde + H2O + NAD+ ⇌ alpha-Naphthoic acid + 2 H+ + NADH | cytosol | - | WP_000799949.1 or WP_001289165.1 or WE3_RS03445 | -
NPTHLTOR: 2-Naphthaldehyde: NAD+ Oxidoreductase | 2-Naphthaldehyde + H2O + NAD+ ⇌ beta-Naphthoic acid + 2 H+ + NADH | cytosol | - | WE3_RS03445 or WP_001289165.1 or WP_000799949.1 | -
PCNH: Penicillin hydrolase | H2O + Penicillin ⇌ H+ + Penicilloic acid | cytosol | - | WE3_RS21855 | -
PENTAMH: Pentanamide amidohydrolase | H2O + Pentanamide ⇌ Valeric Acid + Ammonium | cytosol | - | WP_001524302.1 | -
PNCLNH: Penicillin G Hydrolase | H2O + Penicillin G → Benzylpenicilloic acid + H+ | cytosol | - | WE3_RS21855 | -
PPDMCOR: 2-phenyl-1,3-propanediol monocarbamate:NAD+ oxidoreductase | 2-Phenyl-1,3-propanediol monocarbamate + NAD+ ⇌ 3-Carbamoyl-2-phenylpropionaldehyde + H+ + NADH | cytosol | - | WE3_RS02635 or WE3_RS16995 or WP_001058802.1 or WE3_RS13080 or WE3_RS21255 or WP_001314371.1 or WE3_RS13990 or WE3_RS18455 or WP_001524289.1 | -
TCLPOR: trans-3-Chloro-2-propene-1-ol:NAD+ oxidoreductase | NAD+ + trans-3-Chloro-2-propene-1-ol ⇌ H+ + NADH + trans-3-Chloroallyl aldehyde | cytosol | - | WE3_RS02635 or WE3_RS16995 or WP_001058802.1 or WE3_RS13080 or WE3_RS21255 or WP_001314371.1 or WE3_RS13990 or WE3_RS18455 or WP_001524289.1 | -
TIMNPOR: 6-thioinosine 5-monophosphate:NAD+ oxidoreductase | 6-Thioinosine 5-monophosphate + H2O + NAD+ ⇌ 6-Thioxanthine 5-monophosphate + H+ + NADH | cytosol | - | WP_001296289.1 | -
VMCNPT: ATP:viomycin O-phosphotransferase | ATP + Viomycin ⇌ ADP + H+ + O-Phosphoviomycin | cytosol | - | WP_000002907.1 or WE3_RS22545 | -

Genes: WP_001579644.1, WE3_RS08600, WE3_RS21255, WE3_RS13080, WE3_RS02635, WE3_RS16995, WP_001058802.1, WP_001314371.1, WE3_RS13990, WP_001524289.1, WE3_RS18455, WP_001289165.1, WP_000799949.1, WE3_RS03445, WP_001094476.1, WE3_RS07725, WP_001525573.1, WP_001525657.1, WP_001296602.1, WE3_RS13150, WP_000187881.1, WE3_RS05225, WP_000281691.1, WE3_RS01395, WE3_RS21855, WE3_RS17580, WE3_RS17650, WP_001173651.1, WE3_RS06720, WP_000808363.1, WP_000334228.1, WE3_RS09110, WP_001296288.1, WE3_RS08080, WE3_RS0123730, WE3_RS18380, WP_000425448.1, WE3_RS09885, WP_000224573.1, WP_001524302.1, WP_001296289.1, WP_000002907.1, WE3_RS22545